Fatty acid degradation in an organism that the file does not name
Subsystem of ecModel (Yeast-Species-GEMs, ec_yHMPu5000034710_Kluyveromyces_dobzhanskii_GEM), a genome-scale metabolic model of an organism that the file does not name. It holds 132 reactions and 14 genes.

- 3-oxooctadecanoyl-CoA + CoA => acetyl-CoA + palmitoyl-CoA in the peroxisome. acetyl-CoA C-acyltransferase (palmitoyl-CoA) (EC 2.3.1.16), encoded by A0A0A8LCC7_9SACH.
- oxygen + palmitoyl-CoA => hexadec-2-enoyl-CoA + hydrogen peroxide in the peroxisome. acyl-CoA oxidase (hexadecanoyl-CoA) (EC 1.3.3.6), encoded by A0A0A8LCG2_9SACH.
- AMP + diphosphate + palmitoyl-CoA => ATP + CoA + palmitate in the peroxisome. fatty-acid--CoA ligase (hexadecanoate) (reversible) (EC 6.2.1.3), encoded by A0A0A8L326_9SACH.
- ATP + CoA + palmitate => AMP + diphosphate + palmitoyl-CoA in the peroxisome. fatty-acid--CoA ligase (hexadecanoate) (EC 6.2.1.3), encoded by A0A0A8L326_9SACH.
- 3-oxohexacosanoyl-CoA + CoA => acetyl-CoA + tetracosanoyl-CoA in the peroxisome. acetyl-CoA C-acyltransferase (tetracosanoyl-CoA) (EC 2.3.1.16), encoded by A0A0A8LCC7_9SACH.
- oxygen + tetracosanoyl-CoA => hydrogen peroxide + trans-tetracos-2-enoyl-CoA in the peroxisome. acyl-CoA oxidase (tetracosanoyl-CoA) (EC 1.3.3.6), encoded by A0A0A8LCG2_9SACH.
- 3-oxopalmitoyl-CoA + CoA => acetyl-CoA + myristoyl-CoA in the peroxisome. acetyl-CoA C-acyltransferase (myristoyl-CoA) (EC 2.3.1.16), encoded by A0A0A8LCC7_9SACH.
- myristoyl-CoA + oxygen => hydrogen peroxide + trans-tetradec-2-enoyl-CoA in the peroxisome. acyl-CoA oxidase (tetradecanoyl-CoA) (EC 1.3.3.6), encoded by A0A0A8LCG2_9SACH.
- AMP + diphosphate + myristoyl-CoA => ATP + CoA + myristate in the peroxisome. fatty-acid--CoA ligase (tetradecanoate) (reversible) (EC 6.2.1.3), encoded by A0A0A8L326_9SACH.
- ATP + CoA + myristate => AMP + diphosphate + myristoyl-CoA in the peroxisome. fatty-acid--CoA ligase (tetradecanoate) (EC 6.2.1.3), encoded by A0A0A8L326_9SACH.
- 3-oxotetradecanoyl-CoA + CoA => acetyl-CoA + lauroyl-CoA in the peroxisome. acetyl-CoA C-acyltransferase (lauroyl-CoA) (EC 2.3.1.16), encoded by A0A0A8LCC7_9SACH.
- lauroyl-CoA + oxygen => hydrogen peroxide + trans-dodec-2-enoyl-CoA in the peroxisome. acyl-CoA oxidase (dodecanoyl-CoA) (EC 1.3.3.6), encoded by A0A0A8LCG2_9SACH.
- AMP + diphosphate + lauroyl-CoA => ATP + CoA + laurate in the peroxisome. fatty-acid--CoA ligase (dodecanoate) (reversible) (EC 6.2.1.3), encoded by A0A0A8L326_9SACH.
- ATP + CoA + laurate => AMP + diphosphate + lauroyl-CoA in the peroxisome. fatty-acid--CoA ligase (dodecanoate) (EC 6.2.1.3), encoded by A0A0A8L326_9SACH.
- 3-oxodecanoyl-CoA + CoA => acetyl-CoA + octanoyl-CoA in the peroxisome. acetyl-CoA C-acyltransferase (octanoyl-CoA) (EC 2.3.1.16), encoded by A0A0A8LCC7_9SACH.
- octanoyl-CoA + oxygen => hydrogen peroxide + trans-oct-2-enoyl-CoA in the peroxisome. acyl-CoA oxidase (octanoyl-CoA) (EC 1.3.3.6), encoded by A0A0A8LCG2_9SACH.
- AMP + diphosphate + octanoyl-CoA => ATP + CoA + octanoate in the peroxisome. fatty-acid--CoA ligase (octanoate) (reversible) (EC 6.2.1.3), encoded by A0A0A8L326_9SACH.
- ATP + CoA + octanoate => AMP + diphosphate + octanoyl-CoA in the peroxisome. fatty-acid--CoA ligase (octanoate) (EC 6.2.1.3), encoded by A0A0A8L326_9SACH.
- 3-oxolauroyl-CoA + CoA => acetyl-CoA + decanoyl-CoA in the peroxisome. acetyl-CoA C-acyltransferase (decanoyl-CoA) (EC 2.3.1.16), encoded by A0A0A8LCC7_9SACH.
- decanoyl-CoA + oxygen => hydrogen peroxide + trans-dec-2-enoyl-CoA in the peroxisome. acyl-CoA oxidase (decanoyl-CoA) (EC 1.3.3.6), encoded by A0A0A8LCG2_9SACH.
- AMP + decanoyl-CoA + diphosphate => ATP + CoA + decanoate in the peroxisome. fatty-acid--CoA ligase (decanoate) (reversible) (EC 6.2.1.3), encoded by A0A0A8L326_9SACH.
- ATP + CoA + decanoate => AMP + decanoyl-CoA + diphosphate in the peroxisome. fatty-acid--CoA ligase (decanoate) (EC 6.2.1.3), encoded by A0A0A8L326_9SACH.
- hexacosanoyl-CoA + oxygen => hydrogen peroxide + trans-hexacos-2-enoyl-CoA in the peroxisome. acyl-CoA oxidase (hexacosanoyl-CoA) (EC 1.3.3.6), encoded by A0A0A8LCG2_9SACH.
- acetaldehyde + H+ + NADH => ethanol + NAD in the mitochondrion. mitochondrial alcohol dehydrogenase (EC 1.1.1.1), encoded by A0A0A8LDF2_9SACH or A0A0A8LDF2_9SACH or A0A0A8LCQ6_9SACH or A0A0A8LDF2_9SACH.
- 2-methylbutanal + H+ + NADH => 2-methylbutanol + NAD in the mitochondrion. aldehyde dehydrogenase (2-methylbutanol, NAD) (EC 1.1.1.1), encoded by A0A0A8LDF2_9SACH or A0A0A8LDF2_9SACH or A0A0A8LCQ6_9SACH or A0A0A8LDF2_9SACH.
- H+ + NADH + phenylacetaldehyde => 2-phenylethanol + NAD in the mitochondrion. aldehyde dehydrogenase (2-phenylethanol, NAD) (EC 1.1.1.1), encoded by A0A0A8LDF2_9SACH or A0A0A8LDF2_9SACH or A0A0A8LCQ6_9SACH or A0A0A8LDF2_9SACH.
- acetaldehyde + H2O + NAD => acetate + 2 H+ + NADH in the mitochondrion. aldehyde dehydrogenase (acetylaldehyde, NAD) (EC 1.2.1.5), encoded by A0A0A8L867_9SACH or A0A0A8L498_9SACH or A0A0A8L7U3_9SACH.
- acetaldehyde + H2O + NADP(+) => acetate + 2 H+ + NADPH in the mitochondrion. aldehyde dehydrogenase (acetylaldehyde, NADP) (EC 1.2.1.5), encoded by A0A0A8L867_9SACH or A0A0A8L498_9SACH or A0A0A8L7U3_9SACH.
- H2O + indol-3-ylacetaldehyde + NAD => 2 H+ + indole-3-acetate + NADH in the mitochondrion. aldehyde dehydrogenase (indole-3-acetaldehyde, NAD) (EC 1.2.1.5), encoded by A0A0A8L867_9SACH or A0A0A8L498_9SACH or A0A0A8L7U3_9SACH.
- H2O + indol-3-ylacetaldehyde + NADP(+) => 2 H+ + indole-3-acetate + NADPH in the mitochondrion. aldehyde dehydrogenase (indole-3-acetaldehyde, NADP) (EC 1.2.1.5), encoded by A0A0A8L867_9SACH or A0A0A8L498_9SACH or A0A0A8L7U3_9SACH.
- 3-methylbutanal + H+ + NADH => isoamylol + NAD in the mitochondrion. aldehyde dehydrogenase (isoamyl alcohol, NAD) (EC 1.1.1.1), encoded by A0A0A8LDF2_9SACH or A0A0A8LDF2_9SACH or A0A0A8LCQ6_9SACH or A0A0A8LDF2_9SACH.
- H+ + isobutyraldehyde + NADH => isobutanol + NAD in the mitochondrion. aldehyde dehydrogenase (isobutyl alcohol, NAD) (EC 1.1.1.1), encoded by A0A0A8LDF2_9SACH or A0A0A8LDF2_9SACH or A0A0A8LCQ6_9SACH or A0A0A8LDF2_9SACH.
- H+ + indol-3-ylacetaldehyde + NADH => NAD + tryptophol in the mitochondrion. aldehyde dehydrogenase (tryptophol, NAD) (EC 1.1.1.1), encoded by A0A0A8LDF2_9SACH or A0A0A8LDF2_9SACH or A0A0A8LCQ6_9SACH or A0A0A8LDF2_9SACH.
- 4-aminobutanal + H2O + NAD => gamma-aminobutyrate + 2 H+ + NADH in the mitochondrion. Aminobutyraldehyde dehydrogenase (EC 1.2.1.5), encoded by A0A0A8L867_9SACH or A0A0A8L498_9SACH or A0A0A8L7U3_9SACH.
- H+ + 2 N-formyl-L-tyrosine + NADPH => N,N'-diformyldityrosine + NADP(+) in the cytoplasm. N-formyltyrosine oxidase (EC 1.14.14.-), encoded by A0A0A8L4A2_9SACH and A0A0A8L1U1_9SACH.
- acetaldehyde + H2O + NADP(+) => acetate + 2 H+ + NADPH in the cytoplasm. aldehyde dehydrogenase (acetaldehyde, NADP) (EC 1.2.1.4), encoded by A0A0A8L867_9SACH or A0A0A8L498_9SACH or A0A0A8L7U3_9SACH.
- H2O + indol-3-ylacetaldehyde + NADP(+) => 2 H+ + indole-3-acetate + NADPH in the cytoplasm. aldehyde dehydrogenase (indole-3-acetaldehyde, NADP) (EC 1.2.1.4), encoded by A0A0A8L867_9SACH or A0A0A8L498_9SACH or A0A0A8L7U3_9SACH.
- cerotic acid + phytosphingosine => ceramide-2 (C26) in the endoplasmic reticulum. phytoceramidase (EC 1.14.14.-), encoded by A0A0A8L4A2_9SACH.
- CoA + acetoacetyl-CoA => 2 acetyl-CoA in the peroxisome. acetyl-CoA C-acyltransferase (acetyl-CoA) (EC 2.3.1.16), encoded by A0A0A8LCC7_9SACH.
- CoA + 3-oxohexanoyl-CoA => acetyl-CoA + butanoyl-CoA in the peroxisome. acetyl-CoA C-acyltransferase (butanoyl-CoA) (EC 2.3.1.16), encoded by A0A0A8LCC7_9SACH.
- oxygen + butanoyl-CoA => hydrogen peroxide + but-2-enoyl-CoA in the peroxisome. acyl-CoA oxidase (butanoyl-CoA) (EC 1.3.3.6), encoded by A0A0A8LCG2_9SACH.
- CoA + 3-oxooctanoyl-CoA => acetyl-CoA + hexanoyl-CoA in the peroxisome. acetyl-CoA C-acyltransferase (hexanoyl-CoA) (EC 2.3.1.16), encoded by A0A0A8LCC7_9SACH.
- oxygen + hexanoyl-CoA => hydrogen peroxide + trans-hex-2-enoyl-CoA in the peroxisome. acyl-CoA oxidase (hexanoyl-CoA) (EC 1.3.3.6), encoded by A0A0A8LCG2_9SACH.
- CoA + 3-oxoicosanoyl-CoA => acetyl-CoA + stearoyl-CoA in the peroxisome. acetyl-CoA C-acyltransferase (stearoyl-CoA) (EC 2.3.1.16), encoded by A0A0A8LCC7_9SACH.
- oxygen + stearoyl-CoA => hydrogen peroxide + trans-octadec-2-enoyl-CoA in the peroxisome. acyl-CoA oxidase (octadecanoyl-CoA) (EC 1.3.3.6), encoded by A0A0A8LCG2_9SACH.
- AMP + diphosphate + stearoyl-CoA => ATP + CoA + stearate in the peroxisome. fatty-acid--CoA ligase (octadecanoate), peroxisome (reversible) (EC 6.2.1.3), encoded by A0A0A8L326_9SACH.
- ATP + CoA + stearate => AMP + diphosphate + stearoyl-CoA in the peroxisome. fatty-acid--CoA ligase (octadecanoate), peroxisome (EC 6.2.1.3), encoded by A0A0A8L326_9SACH.
- CoA + 3-oxodocosanoyl-CoA => acetyl-CoA + icosanoyl-CoA in the peroxisome. acetyl-CoA C-acyltransferase (icosanoyl-CoA) (EC 2.3.1.16), encoded by A0A0A8LCC7_9SACH.
- oxygen + icosanoyl-CoA => hydrogen peroxide + trans-icos-2-enoyl-CoA in the peroxisome. acyl-CoA oxidase (icosanoyl-CoA) (EC 1.3.3.6), encoded by A0A0A8LCG2_9SACH.
- CoA + 3-oxotetracosanoyl-CoA => acetyl-CoA + docosanoyl-CoA in the peroxisome. acetyl-CoA C-acyltransferase (docosanoyl-CoA) (EC 2.3.1.16), encoded by A0A0A8LCC7_9SACH.
- oxygen + docosanoyl-CoA => hydrogen peroxide + trans-docos-2-enoyl-CoA in the peroxisome. acyl-CoA oxidase (docosanoyl-CoA) (EC 1.3.3.6), encoded by A0A0A8LCG2_9SACH.
- CoA + 3-oxo-cis-hexadec-9-enoyl-CoA => acetyl-CoA + cis-tetradec-7-enoyl-CoA in the peroxisome. acetyl-CoA C-acyltransferase (cis-tetradec-7-enoyl-CoA) (EC 2.3.1.16), encoded by A0A0A8LCC7_9SACH.
- oxygen + cis-tetradec-7-enoyl-CoA => hydrogen peroxide + trans-2,cis-7-tetradecadienoyl-CoA in the peroxisome. acyl-CoA oxidase (cis-tetradec-7-enoyl-CoA) (EC 1.3.3.6), encoded by A0A0A8LCG2_9SACH.
- CoA + 3-oxo-cis-tetradec-7-enoyl-CoA => acetyl-CoA + cis-dodec-5-enoyl-CoA in the peroxisome. acetyl-CoA C-acyltransferase (cis-dodec-5-enoyl-CoA) (EC 2.3.1.16), encoded by A0A0A8LCC7_9SACH.
- oxygen + cis-dodec-5-enoyl-CoA => hydrogen peroxide + trans-2,cis-5-dodecadienoyl-CoA in the peroxisome. acyl-CoA oxidase (cis-dodec-5-enoyl-CoA) (EC 1.3.3.6), encoded by A0A0A8LCG2_9SACH.
- trans-2,cis-5-dodecadienoyl-CoA => trans-3,cis-5-dodecadienoyl-CoA in the peroxisome. delta3,delta2-enoyl-CoA isomerase (trans-2,cis-5-dodecadienoyl-CoA) (EC 5.3.3.8), encoded by A0A0A8L1W5_9SACH.
- CoA + 3-oxo-cis-dodec-5-enoyl-CoA => acetyl-CoA + cis-dec-3-enoyl-CoA in the peroxisome. acetyl-CoA C-acyltransferase (cis-dec-3-enoyl-CoA) (EC 2.3.1.16), encoded by A0A0A8LCC7_9SACH.
- cis-dec-3-enoyl-CoA => trans-dec-2-enoyl-CoA in the peroxisome. delta3,delta2-enoyl-CoA isomerase (cis-dec-3-enoyl-CoA) (EC 5.3.3.8), encoded by A0A0A8L1W5_9SACH.
- CoA + 3-oxo-cis-octadec-9-enoyl-CoA => acetyl-CoA + cis-hexadec-7-enoyl-CoA in the peroxisome. acetyl-CoA C-acyltransferase (cis-hexadec-7-enoyl-CoA) (EC 2.3.1.16), encoded by A0A0A8LCC7_9SACH.
- oxygen + cis-hexadec-7-enoyl-CoA => hydrogen peroxide + trans-2,cis-7-hexadecadienoyl-CoA in the peroxisome. acyl-CoA oxidase (cis-hexadec-7-enoyl-CoA) (EC 1.3.3.6), encoded by A0A0A8LCG2_9SACH.
- CoA + 3-oxo-cis-hexadec-7-enoyl-CoA => acetyl-CoA + cis-tetradec-5-enoyl-CoA in the peroxisome. acetyl-CoA C-acyltransferase (cis-tetradec-5-enoyl-CoA) (EC 2.3.1.16), encoded by A0A0A8LCC7_9SACH.
- oxygen + cis-tetradec-5-enoyl-CoA => hydrogen peroxide + trans-2,cis-5-tetradecadienoyl-CoA in the peroxisome. acyl-CoA oxidase (cis-tetradec-5-enoyl-CoA) (EC 1.3.3.6), encoded by A0A0A8LCG2_9SACH.
- trans-2,cis-5-tetradecadienoyl-CoA => trans-3,cis-5-tetradecadienoyl-CoA in the peroxisome. delta3,delta2-enoyl-CoA isomerase (trans-2,cis-5-tetradecadienoyl-CoA) (EC 5.3.3.8), encoded by A0A0A8L1W5_9SACH.
- CoA + 3-oxo-cis-tetradec-5-enoyl-CoA => acetyl-CoA + cis-dodec-3-enoyl-CoA in the peroxisome. acetyl-CoA C-acyltransferase (cis-dodec-3-enoyl-CoA) (EC 2.3.1.16), encoded by A0A0A8LCC7_9SACH.
- cis-dodec-3-enoyl-CoA => trans-dodec-2-enoyl-CoA in the peroxisome. delta3,delta2-enoyl-CoA isomerase (cis-dodec-3-enoyl-CoA) (EC 5.3.3.8), encoded by A0A0A8L1W5_9SACH.
- trans-dodec-3-enoyl-CoA => trans-dodec-2-enoyl-CoA in the peroxisome. delta3,delta2-enoyl-CoA isomerase (trans-dodec-3-enoyl-CoA) (EC 5.3.3.8), encoded by A0A0A8L1W5_9SACH.
- trans-tetradec-3-enoyl-CoA => trans-tetradec-2-enoyl-CoA in the peroxisome. delta3,delta2-enoyl-CoA isomerase (trans-tetradec-3-enoyl-CoA) (EC 5.3.3.8), encoded by A0A0A8L1W5_9SACH.
- 2-methylbutanal + H+ + NADH => pmet_r_0166 in the cytoplasm. aldehyde dehydrogenase (2-methylbutanol, NAD) (arm), encoded by A0A0A8L6F5_9SACH or A0A0A8LDF2_9SACH or A0A0A8LDF2_9SACH or A0A0A8LCQ6_9SACH or A0A0A8LDF2_9SACH.
- pmet_r_0166 + 8.0515e-06 prot_A0A0A8L6F5 => 2-methylbutanol + NAD in the cytoplasm. aldehyde dehydrogenase (2-methylbutanol, NAD) (No1), encoded by A0A0A8L6F5_9SACH.
- pmet_r_0166 + 8.0515e-06 prot_A0A0A8LDF2 => 2-methylbutanol + NAD in the cytoplasm. aldehyde dehydrogenase (2-methylbutanol, NAD) (No2), encoded by A0A0A8LDF2_9SACH.
- pmet_r_0166 + 8.0515e-06 prot_A0A0A8LCQ6 => 2-methylbutanol + NAD in the cytoplasm. aldehyde dehydrogenase (2-methylbutanol, NAD) (No3), encoded by A0A0A8LDF2_9SACH.
- H+ + NADH + phenylacetaldehyde => pmet_r_0169 in the cytoplasm. aldehyde dehydrogenase (2-phenylethanol, NAD) (arm), encoded by A0A0A8L6F5_9SACH or A0A0A8LDF2_9SACH or A0A0A8LDF2_9SACH or A0A0A8LCQ6_9SACH or A0A0A8LDF2_9SACH.
- 8.0515e-06 prot_A0A0A8L6F5 + pmet_r_0169 => 2-phenylethanol + NAD in the cytoplasm. aldehyde dehydrogenase (2-phenylethanol, NAD) (No1), encoded by A0A0A8L6F5_9SACH.
- 8.0515e-06 prot_A0A0A8LDF2 + pmet_r_0169 => 2-phenylethanol + NAD in the cytoplasm. aldehyde dehydrogenase (2-phenylethanol, NAD) (No2), encoded by A0A0A8LDF2_9SACH.
- 8.0515e-06 prot_A0A0A8LCQ6 + pmet_r_0169 => 2-phenylethanol + NAD in the cytoplasm. aldehyde dehydrogenase (2-phenylethanol, NAD) (No3), encoded by A0A0A8LDF2_9SACH.
- 3-methylbutanal + H+ + NADH => pmet_r_0179 in the cytoplasm. aldehyde dehydrogenase (isoamyl alcohol, NAD) (arm), encoded by A0A0A8L6F5_9SACH or A0A0A8LDF2_9SACH or A0A0A8LDF2_9SACH or A0A0A8LCQ6_9SACH or A0A0A8LDF2_9SACH.
- 8.0515e-06 prot_A0A0A8L6F5 + pmet_r_0179 => isoamylol + NAD in the cytoplasm. aldehyde dehydrogenase (isoamyl alcohol, NAD) (No1), encoded by A0A0A8L6F5_9SACH.
- 8.0515e-06 prot_A0A0A8LDF2 + pmet_r_0179 => isoamylol + NAD in the cytoplasm. aldehyde dehydrogenase (isoamyl alcohol, NAD) (No2), encoded by A0A0A8LDF2_9SACH.
- 8.0515e-06 prot_A0A0A8LCQ6 + pmet_r_0179 => isoamylol + NAD in the cytoplasm. aldehyde dehydrogenase (isoamyl alcohol, NAD) (No3), encoded by A0A0A8LDF2_9SACH.
- H+ + isobutyraldehyde + NADH => pmet_r_0182 in the cytoplasm. aldehyde dehydrogenase (isobutyl alcohol, NAD) (arm), encoded by A0A0A8L6F5_9SACH or A0A0A8LDF2_9SACH or A0A0A8LDF2_9SACH or A0A0A8LCQ6_9SACH or A0A0A8LDF2_9SACH.
- 8.0515e-06 prot_A0A0A8L6F5 + pmet_r_0182 => isobutanol + NAD in the cytoplasm. aldehyde dehydrogenase (isobutyl alcohol, NAD) (No1), encoded by A0A0A8L6F5_9SACH.
- 8.0515e-06 prot_A0A0A8LDF2 + pmet_r_0182 => isobutanol + NAD in the cytoplasm. aldehyde dehydrogenase (isobutyl alcohol, NAD) (No2), encoded by A0A0A8LDF2_9SACH.
- 8.0515e-06 prot_A0A0A8LCQ6 + pmet_r_0182 => isobutanol + NAD in the cytoplasm. aldehyde dehydrogenase (isobutyl alcohol, NAD) (No3), encoded by A0A0A8LDF2_9SACH.
- H+ + indol-3-ylacetaldehyde + NADH => pmet_r_0186 in the cytoplasm. aldehyde dehydrogenase (tryptophol, NAD) (arm), encoded by A0A0A8L6F5_9SACH or A0A0A8LDF2_9SACH or A0A0A8LDF2_9SACH or A0A0A8LCQ6_9SACH or A0A0A8LDF2_9SACH.
- 8.0515e-06 prot_A0A0A8L6F5 + pmet_r_0186 => NAD + tryptophol in the cytoplasm. aldehyde dehydrogenase (tryptophol, NAD) (No1), encoded by A0A0A8L6F5_9SACH.
- 8.0515e-06 prot_A0A0A8LDF2 + pmet_r_0186 => NAD + tryptophol in the cytoplasm. aldehyde dehydrogenase (tryptophol, NAD) (No2), encoded by A0A0A8LDF2_9SACH.
- 8.0515e-06 prot_A0A0A8LCQ6 + pmet_r_0186 => NAD + tryptophol in the cytoplasm. aldehyde dehydrogenase (tryptophol, NAD) (No3), encoded by A0A0A8LDF2_9SACH.
- formaldehyde + glutathione + NAD + 3.1458e-06 prot_A0A0A8L6F5 => H+ + NADH + S-formylglutathione in the cytoplasm. formaldehyde dehydrogenase (No1), encoded by A0A0A8L6F5_9SACH.
- 2 acetyl-CoA => acetoacetyl-CoA + CoA in the cytoplasm. acetyl-CoA C-acetyltransferase (EC 2.3.1.9), encoded by A0A0A8L6J9_9SACH.
- acetoacetyl-CoA + CoA => 2 acetyl-CoA in the cytoplasm. acetyl-CoA C-acetyltransferase (reversible) (EC 2.3.1.9), encoded by A0A0A8L6J9_9SACH.
- 2 acetyl-CoA => acetoacetyl-CoA + CoA in the mitochondrion. acetyl-CoA C-acetyltransferase (EC 2.3.1.9), encoded by A0A0A8L6J9_9SACH.
- acetoacetyl-CoA + CoA => 2 acetyl-CoA in the mitochondrion. acetyl-CoA C-acetyltransferase (reversible) (EC 2.3.1.9), encoded by A0A0A8L6J9_9SACH.
- ethanol + NAD => acetaldehyde + H+ + NADH in the cytoplasm. alcohol dehydrogenase (ethanol to acetaldehyde) (EC 1.1.1.1), encoded by A0A0A8LDF2_9SACH or A0A0A8LDF2_9SACH or A0A0A8LCQ6_9SACH or A0A0A8LDF2_9SACH.
- acetaldehyde + H+ + NADH => ethanol + NAD in the cytoplasm. alcohol dehydrogenase, (acetaldehyde to ethanol) (EC 1.1.1.1), encoded by A0A0A8LDF2_9SACH or A0A0A8LDF2_9SACH or A0A0A8LCQ6_9SACH or A0A0A8LDF2_9SACH.
- CoA + ATP + laurate => lauroyl-CoA + AMP + diphosphate in the endoplasmic reticulum membrane. fatty-acid--CoA ligase (dodecanoate), ER membrane (EC 6.2.1.3), encoded by A0A0A8LA33_9SACH.
- lauroyl-CoA + AMP + diphosphate => CoA + ATP + laurate in the endoplasmic reticulum membrane. fatty-acid--CoA ligase (dodecanoate), ER membrane (reversible) (EC 6.2.1.3), encoded by A0A0A8LA33_9SACH.
- CoA + ATP + myristate => myristoyl-CoA + AMP + diphosphate in the endoplasmic reticulum membrane. fatty-acid--CoA ligase (tetradecanoate), ER membrane (EC 6.2.1.3), encoded by A0A0A8LA33_9SACH.
- myristoyl-CoA + AMP + diphosphate => CoA + ATP + myristate in the endoplasmic reticulum membrane. fatty-acid--CoA ligase (tetradecanoate), ER membrane (reversible) (EC 6.2.1.3), encoded by A0A0A8LA33_9SACH.
- CoA + ATP + palmitate => palmitoyl-CoA + AMP + diphosphate in the endoplasmic reticulum membrane. fatty-acid--CoA ligase (hexadecanoate), ER membrane (EC 6.2.1.3), encoded by A0A0A8LA33_9SACH.
- palmitoyl-CoA + AMP + diphosphate => CoA + ATP + palmitate in the endoplasmic reticulum membrane. fatty-acid--CoA ligase (hexadecanoate), ER membrane (reversible) (EC 6.2.1.3), encoded by A0A0A8LA33_9SACH.
- CoA + ATP + palmitoleate => palmitoleoyl-CoA(4-) + AMP + diphosphate in the endoplasmic reticulum membrane. fatty-acid--CoA ligase (hexadecenoate), ER membrane (EC 6.2.1.3), encoded by A0A0A8LA33_9SACH.
- palmitoleoyl-CoA(4-) + AMP + diphosphate => CoA + ATP + palmitoleate in the endoplasmic reticulum membrane. fatty-acid--CoA ligase (hexadecenoate), ER membrane (reversible) (EC 6.2.1.3), encoded by A0A0A8LA33_9SACH.
- CoA + ATP + stearate => stearoyl-CoA + AMP + diphosphate in the endoplasmic reticulum membrane. fatty-acid--CoA ligase (octadecanoate), ER membrane (EC 6.2.1.3), encoded by A0A0A8LA33_9SACH.
- stearoyl-CoA + AMP + diphosphate => CoA + ATP + stearate in the endoplasmic reticulum membrane. fatty-acid--CoA ligase (octadecanoate), ER membrane (reversible) (EC 6.2.1.3), encoded by A0A0A8LA33_9SACH.
- CoA + ATP + oleate => oleoyl-CoA + AMP + diphosphate in the endoplasmic reticulum membrane. fatty-acid--CoA ligase (octadecenoate), ER membrane (EC 6.2.1.3), encoded by A0A0A8LA33_9SACH.
- oleoyl-CoA + AMP + diphosphate => CoA + ATP + oleate in the endoplasmic reticulum membrane. fatty-acid--CoA ligase (octadecenoate), ER membrane (reversible) (EC 6.2.1.3), encoded by A0A0A8LA33_9SACH.
- CoA + ATP + laurate => diphosphate + AMP + lauroyl-CoA in the lipid particle. fatty-acid--CoA ligase (dodecanoate), lipid particle (EC 6.2.1.3), encoded by A0A0A8LA33_9SACH.
- diphosphate + AMP + lauroyl-CoA => CoA + ATP + laurate in the lipid particle. fatty-acid--CoA ligase (dodecanoate), lipid particle (reversible) (EC 6.2.1.3), encoded by A0A0A8LA33_9SACH.
- CoA + ATP + myristate => diphosphate + AMP + myristoyl-CoA in the lipid particle. fatty-acid--CoA ligase (tetradecanoate), lipid particle (EC 6.2.1.3), encoded by A0A0A8LA33_9SACH.
- diphosphate + AMP + myristoyl-CoA => CoA + ATP + myristate in the lipid particle. fatty-acid--CoA ligase (tetradecanoate), lipid particle (reversible) (EC 6.2.1.3), encoded by A0A0A8LA33_9SACH.
- CoA + ATP + palmitate => diphosphate + AMP + palmitoyl-CoA in the lipid particle. fatty-acid--CoA ligase (hexadecanoate), lipid particle (EC 6.2.1.3), encoded by A0A0A8LA33_9SACH.
- diphosphate + AMP + palmitoyl-CoA => CoA + ATP + palmitate in the lipid particle. fatty-acid--CoA ligase (hexadecanoate), lipid particle (reversible) (EC 6.2.1.3), encoded by A0A0A8LA33_9SACH.
- CoA + ATP + palmitoleate => diphosphate + AMP + palmitoleoyl-CoA(4-) in the lipid particle. fatty-acid--CoA ligase (hexadecenoate), lipid particle (EC 6.2.1.3), encoded by A0A0A8LA33_9SACH.
- diphosphate + AMP + palmitoleoyl-CoA(4-) => CoA + ATP + palmitoleate in the lipid particle. fatty-acid--CoA ligase (hexadecenoate), lipid particle (reversible) (EC 6.2.1.3), encoded by A0A0A8LA33_9SACH.
- CoA + ATP + stearate => diphosphate + AMP + stearoyl-CoA in the lipid particle. fatty-acid--CoA ligase (octadecanoate), lipid particle (EC 6.2.1.3), encoded by A0A0A8LA33_9SACH.
- diphosphate + AMP + stearoyl-CoA => CoA + ATP + stearate in the lipid particle. fatty-acid--CoA ligase (octadecanoate), lipid particle (reversible) (EC 6.2.1.3), encoded by A0A0A8LA33_9SACH.
- CoA + ATP + oleate => diphosphate + AMP + oleoyl-CoA in the lipid particle. fatty-acid--CoA ligase (octadecenoate), lipid particle (EC 6.2.1.3), encoded by A0A0A8LA33_9SACH.
- diphosphate + AMP + oleoyl-CoA => CoA + ATP + oleate in the lipid particle. fatty-acid--CoA ligase (octadecenoate), lipid particle (reversible) (EC 6.2.1.3), encoded by A0A0A8LA33_9SACH.
- ATP + CoA + palmitoleate => AMP + diphosphate + palmitoleoyl-CoA(4-) in the peroxisome. fatty-acid--CoA ligase (hexadecenoate), peroxisome (EC 6.2.1.3), encoded by A0A0A8L326_9SACH.
- oxygen + palmitoleoyl-CoA(4-) => hydrogen peroxide + trans-2,cis-9-hexadecadienoyl-CoA in the peroxisome. acyl-CoA oxidase (palmitoleoyl-CoA) (EC 1.3.3.6), encoded by A0A0A8LCG2_9SACH.
- AMP + diphosphate + palmitoleoyl-CoA(4-) => ATP + CoA + palmitoleate in the peroxisome. fatty-acid--CoA ligase (hexadecenoate), peroxisome (reversible) (EC 6.2.1.3), encoded by A0A0A8L326_9SACH.
- ATP + CoA + oleate => AMP + diphosphate + oleoyl-CoA in the peroxisome. fatty-acid--CoA ligase (octadecenoate), peroxisome (EC 6.2.1.3), encoded by A0A0A8L326_9SACH.
- oleoyl-CoA + oxygen => hydrogen peroxide + trans-2,cis-9-octadecadienoyl-CoA in the peroxisome. acyl-CoA oxidase (oleoyl-CoA) (EC 1.3.3.6), encoded by A0A0A8LCG2_9SACH.
- AMP + diphosphate + oleoyl-CoA => ATP + CoA + oleate in the peroxisome. fatty-acid--CoA ligase (octadecenoate), peroxisome (reversible) (EC 6.2.1.3), encoded by A0A0A8L326_9SACH.
- ATP + CoA + arachidate => AMP + diphosphate + icosanoyl-CoA in the cell envelope. fatty-acid--CoA ligase (arachidate), cell envelope (EC 6.2.1.3), encoded by A0A0A8LA33_9SACH.
- AMP + diphosphate + icosanoyl-CoA => ATP + CoA + arachidate in the cell envelope. fatty-acid--CoA ligase (arachidate), cell envelope (reversible) (EC 6.2.1.3), encoded by A0A0A8LA33_9SACH.
- ATP + CoA + behenate => AMP + diphosphate + docosanoyl-CoA in the cell envelope. fatty-acid--CoA ligase (behenate), cell envelope (EC 6.2.1.3), encoded by A0A0A8LA33_9SACH.
- AMP + diphosphate + docosanoyl-CoA => ATP + CoA + behenate in the cell envelope. fatty-acid--CoA ligase (behenate), cell envelope (reversible) (EC 6.2.1.3), encoded by A0A0A8LA33_9SACH.
- ATP + CoA + lignoceric acid => AMP + diphosphate + tetracosanoyl-CoA in the cell envelope. fatty-acid--CoA ligase (lignoceric acid), cell envelope (EC 6.2.1.3), encoded by A0A0A8LA33_9SACH.
- AMP + diphosphate + tetracosanoyl-CoA => ATP + CoA + lignoceric acid in the cell envelope. fatty-acid--CoA ligase (lignoceric acid), cell envelope (reversible) (EC 6.2.1.3), encoded by A0A0A8LA33_9SACH.
- ATP + CoA + cerotic acid => AMP + diphosphate + hexacosanoyl-CoA in the cell envelope. fatty-acid--CoA ligase (cerotic acid), cell envelope (EC 6.2.1.3), encoded by A0A0A8LA33_9SACH.
- AMP + diphosphate + hexacosanoyl-CoA => ATP + CoA + cerotic acid in the cell envelope. fatty-acid--CoA ligase (cerotic acid), cell envelope (reversible) (EC 6.2.1.3), encoded by A0A0A8LA33_9SACH.

Genes: A0A0A8LCC7_9SACH, A0A0A8L6J9_9SACH, A0A0A8LCG2_9SACH, A0A0A8LDF2_9SACH, A0A0A8LCQ6_9SACH, A0A0A8L867_9SACH, A0A0A8L498_9SACH, A0A0A8L7U3_9SACH, A0A0A8L326_9SACH, A0A0A8L4A2_9SACH, A0A0A8L1U1_9SACH, A0A0A8LA33_9SACH, A0A0A8L1W5_9SACH, A0A0A8L6F5_9SACH